One subsystem of AGORA2 Escherichia coli BCE008 MS 13, a genome-scale metabolic model of Escherichia coli BCE008 MS 13, version 2.01: 27 reactions and 31 genes.

1. 1,4-beta-D-Glucan glucohydrolase, EC 3.2.1.21
   cellobiose + H2O => 2 D-glucose  (cytosol)
   Genes: WP_001410513.1
   MetaNetX MNXR6106

2. beta-glucosidase (methyl-alpha-D-glucoside), EC 3.2.1.21
   H2O + alpha-Methyl-D-glucoside <=> D-glucose + methanol  (cytosol)
   Genes: WP_001410513.1
   MetaNetX MNXR94312

3. beta-glucosidase, EC 3.2.1.21
   H2O + beta-Methylglucoside <=> D-glucose + methanol  (cytosol)
   Genes: WP_001410513.1
   MetaNetX MNXR94313

4. Maltose phosphorylase, EC 2.4.1.8
   Maltose + phosphate <=> beta D-Glucose 1-phosphate + D-glucose  (cytosol)
   Genes: ECBCE008MS13_RS16510 and ECBCE008MS13_RS16510
   MetaNetX MNXR93724

5. alpha,alpha-Trehalose:orthophosphate beta-D-glucosyltransferase, EC 2.4.1.64
   phosphate + Trehalose <=> beta D-Glucose 1-phosphate + D-glucose  (cytosol)
   Genes: ECBCE008MS13_RS16510 and ECBCE008MS13_RS16510
   MetaNetX MNXR93767

6. Sucrose:sucrose 1F-beta-D-fructosyltransferase
   2 Sucrose <=> 1F-beta-D-Fructosylsucrose + D-glucose  (cytosol)
   Genes: WP_001295348.1 or ECBCE008MS13_RS18525

7. beta-glucoside kinase, cellobiose kinase
   ATP + cellobiose => 6-Phospho-beta-D-glucosyl-(1,4)-D-glucose + ADP + H+  (cytosol)
   Genes: WP_001409060.1 or ECBCE008MS13_RS17410
   MetaNetX MNXR26477

8. beta-fructofuranosidase, EC 3.2.1.26
   H2O + Sucrose 6-phosphate => D-Fructose + D-Glucose 6-phosphate  (cytosol)
   Genes: ECBCE008MS13_RS08500
   MetaNetX MNXR82862

9. alpha,alpha-trehalose-phosphate synthase (UDP-forming), EC 2.4.1.15
   D-Glucose 6-phosphate + UDPglucose => H+ + alpha,alpha-Trehalose 6-phosphate + UDP  (cytosol)
   Genes: ECBCE008MS13_RS13025
   MetaNetX MNXR69996

10. trehalose-6-phosphate hydrolase, EC 3.2.1.93
   H2O + alpha,alpha-Trehalose 6-phosphate => D-Glucose 6-phosphate + D-glucose  (cytosol)
   Genes: ECBCE008MS13_RS00215
   MetaNetX MNXR93690

11. trehalose-phosphatase, EC 3.1.3.12
   H2O + alpha,alpha-Trehalose 6-phosphate => phosphate + Trehalose  (cytosol)
   Genes: ECBCE008MS13_RS13020
   MetaNetX MNXR5121

12. maltose trehalose isomerase, EC 5.4.99.16
   Trehalose <=> Maltose  (cytosol)
   Genes: WP_001687903.1 or ECBCE008MS13_RS07050
   MetaNetX MNXR3648

13. Amylomaltase (maltotriose), EC 2.4.1.25
   Maltose + maltotriose => D-glucose + Maltotetraose  (cytosol)
   Genes: ECBCE008MS13_RS04625
   MetaNetX MNXR94163

14. Amylomaltase (maltotetraose), EC 2.4.1.25
   Maltose + Maltotetraose => D-glucose + maltopentaose  (cytosol)
   Genes: ECBCE008MS13_RS04625
   MetaNetX MNXR94164

15. Amylomaltase (maltopentaose), EC 2.4.1.25
   Maltose + maltopentaose => D-glucose + Maltohexaose  (cytosol)
   Genes: ECBCE008MS13_RS04625
   MetaNetX MNXR94165

16. Amylomaltase (maltohexaose), EC 2.4.1.25
   Maltose + Maltohexaose => D-glucose + maltoheptaose  (cytosol)
   Genes: ECBCE008MS13_RS04625
   MetaNetX MNXR94166

17. Maltodextrin phosphorylase (maltoheptaose), EC 2.4.1.1
   maltoheptaose + phosphate <=> D-Glucose 1-phosphate + Maltohexaose  (cytosol)
   Genes: WP_001411461.1 or ECBCE008MS13_RS04620
   MetaNetX MNXR39736

18. 3 phospho D glyceroyl phosphate alpha D glucose 1 phosphate 6 phosphotransferase
   3-Phospho-D-glyceroyl phosphate + D-Glucose 1-phosphate <=> 3-Phospho-D-glycerate + Alpha-D-Glucose 1,6-bisphosphate  (cytosol)
   Genes: ECBCE008MS13_RS01860
   MetaNetX MNXR33785

19. Maltodextrin phosphorylase (maltopentaose), EC 2.4.1.1
   maltopentaose + phosphate <=> D-Glucose 1-phosphate + Maltotetraose  (cytosol)
   Genes: WP_001411461.1 or ECBCE008MS13_RS04620
   MetaNetX MNXR83380

20. Maltodextrin phosphorylase (maltohexaose), EC 2.4.1.1
   Maltohexaose + phosphate <=> D-Glucose 1-phosphate + maltopentaose  (cytosol)
   Genes: ECBCE008MS13_RS04620 or WP_001411461.1
   MetaNetX MNXR39735

21. Alpha-Glucosidase, EC 3.2.1.20
   H2O + Maltose => 2 D-glucose  (cytosol)
   Genes: (WP_001544238.1 or WP_001411305.1) or ECBCE008MS13_RS21030 or ECBCE008MS13_RS19640
   KEGG R00028; MetaNetX MNXR101350

22. maltose O-acetyltransferase, EC 2.3.1.79
   Acetyl-CoA + Maltose <=> Acetyl-maltose + CoA  (cytosol)
   Genes: WP_000102564.1 or ECBCE008MS13_RS20760
   MetaNetX MNXR3392

23. Alpha, Alpha-Trehalase, EC 3.2.1.28
   H2O + Trehalose => 2 D-glucose  (cytosol)
   Genes: WP_000934218.1 or ECBCE008MS13_RS04155 or (WP_000945899.1 or ECBCE008MS13_RS14695)
   KEGG R06103; MetaNetX MNXR95163

24. glycogen synthase (ADPGlc), EC 2.4.1.21
   ADP alpha-D-glucoside(2-) => ADP + Glycogen + H+  (cytosol)
   Genes: ECBCE008MS13_RS04565
   MetaNetX MNXR80378

25. glycogen phosphorylase
   Glycogen + phosphate => D-Glucose 1-phosphate  (cytosol)
   Genes: (ECBCE008MS13_RS04620 or WP_001411461.1) or (ECBCE008MS13_RS04570 or WP_000993449.1)
   MetaNetX MNXR93939

26. maltose-6-phosphate hydrolase, EC 3.2.1.122
   H2O + Maltose 6-phosphate => D-Glucose 6-phosphate + D-glucose  (cytosol)
   Genes: ECBCE008MS13_RS03050
   MetaNetX MNXR93691

27. UDPglucose Pyrophosphohydrolase, EC 3.6.1.45, 3.6.1.8, 3.6.1.9
   H2O + UDPglucose => D-Glucose 1-phosphate + 2 H+ + UMP  (cytosol)
   Genes: ECBCE008MS13_RS20655
   KEGG R00287; MetaNetX MNXR105070

Subsystem: Starch and sucrose metabolism